One subsystem of Path2Models BMID000000141274, a genome-scale metabolic model of Teredinibacter turnerae (strain ATCC 39867 / T7901): 28 reactions and 33 genes.
The model assigns no subsystems; reactions are grouped by the KEGG pathway of their KEGG reaction, so a group may be only a fragment of its pathway. Arrows are two-way because the pipeline did not curate directions.

1. Ectoine hydro-lyase, EC 4.2.1.108
   H2O + ectoine zwitterion <-> N(4)-acetyl-L-2,4-diaminobutyric acid zwitterion  (intracellular)
   Genes: TERTU_3380

2. L-2,4-diaminobutyrate acetyltransferase, EC 2.3.1.178
   H(+) + CoA + N(4)-acetyl-L-2,4-diaminobutyric acid zwitterion <-> acetyl-CoA(4-) + L-2,4-diazaniumylbutyrate  (intracellular)
   Genes: TERTU_3382

3. L-2,4-diaminobutyrate:2-oxoglutarate 4-aminotransferase, EC 2.6.1.-, 2.6.1.76
   2-oxoglutarate + L-2,4-diazaniumylbutyrate <-> L-aspartate 4-semialdehyde + L-glutamate  (intracellular)
   Genes: TERTU_2000 or TERTU_3381 or TERTU_4006

4. L-Aspartate-4-semialdehyde:NADP+ oxidoreductase (phosphorylating), EC 1.2.1.11
   H(+) + 4-phosphonato-L-aspartic acid(2-) + NADPH <-> L-aspartate 4-semialdehyde + NADP(+) + phosphate  (intracellular)
   Genes: TERTU_2499

5. L-Homoserine:NAD+ oxidoreductase, EC 1.1.1.3
   H(+) + NADH(2-) + L-aspartate 4-semialdehyde <-> L-homoserine zwitterion + NAD(+)  (intracellular)
   Genes: TERTU_0469 or TERTU_1164

6. ATP:L-homoserine O-phosphotransferase, EC 2.7.1.39
   H(+) + O-phosphonato-L-homoserine(2-) + ADP <-> ATP + L-homoserine zwitterion  (intracellular)
   Genes: TERTU_1745

7. L-homoserine:NADP+ oxidoreductase, EC 1.1.1.3
   H(+) + L-aspartate 4-semialdehyde + NADPH <-> L-homoserine zwitterion + NADP(+)  (intracellular)
   Genes: TERTU_0469 or TERTU_1164

8. 3-Phospho-D-glycerate:NAD+ 2-oxidoreductase, EC 1.1.1.95
   H(+) + NADH(2-) + 3-phospho-hydroxypyruvate <-> 3-phospho-D-glycerate + NAD(+)  (intracellular)
   Genes: TERTU_0393 or TERTU_2749

9. 2-Phospho-D-glycerate 2,3-phosphomutase, EC 5.4.2.1, 5.4.2.4
   3-phospho-D-glycerate <-> 2-phospho-D-glycerate  (intracellular)
   Genes: TERTU_4427

10. ATP:(R)-glycerate 3-phosphotransferase, EC 2.7.1.31
   H(+) + 3-phospho-D-glycerate + ADP <-> D-glycerate + ATP  (intracellular)
   Genes: TERTU_3164

11. dihydrolipoylprotein:NAD+ oxidoreductase, EC 1.8.1.4
   H(+) + NADH(2-) + lipoylprotein <-> dihydrolipoylprotein + NAD(+)  (intracellular)
   Genes: TERTU_2520

12. S-aminomethyldihydrolipoylprotein:(6S)-tetrahydrofolate aminomethyltransferase (ammonia-forming), EC 2.1.2.10
   NH4(+) + dihydrolipoylprotein + (6R)-5,10-methylenetetrahydrofolate <-> (6S)-5,6,7,8-tetrahydrofolate + S(8)-aminomethyldihydrolipoylprotein  (intracellular)
   Genes: TERTU_0356 or TERTU_3707

13. glycine:lipoylprotein oxidoreductase (decarboxylating and acceptor-aminomethylating), EC 1.4.4.2
   CO(2) + S(8)-aminomethyldihydrolipoylprotein <-> glycine + lipoylprotein  (intracellular)
   Genes: TERTU_0724

14. L-Allothreonine acetaldehyde-lyase, EC 4.1.2.48, 4.1.2.49, 4.1.2.5
   glycine + acetaldehyde <-> L-allothreonine zwitterion  (intracellular)
   Genes: TERTU_3986

15. 5,10-Methylenetetrahydrofolate:glycine hydroxymethyltransferase, EC 2.1.2.1
   (6R)-5,10-methylenetetrahydrofolate + H2O + glycine <-> L-serine + (6S)-5,6,7,8-tetrahydrofolate  (intracellular)
   Genes: TERTU_3707 or TERTU_0356

16. O-phospho-L-serine phosphohydrolase, EC 3.1.3.2, 3.1.3.26, 3.1.3.3, 3.1.3.8
   H2O + O-phospho-L-serine <-> L-serine + phosphate  (intracellular)
   Genes: TERTU_0663 or TERTU_1745

17. L-serine ammonia-lyase, EC 4.2.1.13, 4.3.1.15, 4.3.1.17, 4.3.1.19
   NH4(+) + pyruvate <-> L-serine  (intracellular)
   Genes: TERTU_0391

18. CDP-diacylglycerol:L-serine 3-phosphatidyltransferase, EC 2.7.8.8
   H(+) + CMP + 3-sn-phosphatidyl-L-serine <-> a CDP-diacylglycerol + L-serine  (intracellular)
   Genes: TERTU_1067

19. L-serine hydro-lyase [adding 1-C-(indol-3-yl)glycerol 3-phosphate; L-tryptophan and glyceraldehyde-3-phosphate-forming], EC 4.2.1.20
   H2O + D-glyceraldehyde 3-phosphate + L-tryptophan zwitterion <-> L-serine + (1S,2R)-1-C-(indol-3-yl)glycerol 3-phosphate(2-)  (intracellular)
   Genes: TERTU_2494 or TERTU_2495 or TERTU_2817 or TERTU_2818

20. L-Serine:glyoxylate aminotransferase, EC 2.6.1.45
   L-serine + glyoxylate <-> glycine + 3-hydroxypyruvate  (intracellular)
   Genes: TERTU_3707

21. L-threonine acetaldehyde-lyase (glycine-forming), EC 4.1.2.48, 4.1.2.5
   glycine + acetaldehyde <-> L-threonine zwitterion  (intracellular)
   Genes: TERTU_3986

22. L-threonine ammonia-lyase (2-oxobutanoate-forming), EC 4.3.1.19
   NH4(+) + 2-oxobutanoate <-> L-threonine zwitterion  (intracellular)
   Genes: TERTU_0391

23. O-phospho-L-homoserine phosphate-lyase (adding water;L-threonine-forming), EC 4.2.3.1, 4.2.99.2
   O-phosphonato-L-homoserine(2-) + H2O <-> L-threonine zwitterion + phosphate  (intracellular)
   Genes: TERTU_1165

24. Acetyl-CoA:glycine C-acetyltransferase, EC 2.3.1.29, 2.3.1.37
   H(+) + CoA + L-2-amino-3-oxobutanoate <-> acetyl-CoA(4-) + glycine  (intracellular)
   Genes: TERTU_1992

25. 3-Phosphoserine:2-oxoglutarate aminotransferase, EC 2.6.1.52
   2-oxoglutarate + O-phospho-L-serine <-> 3-phospho-hydroxypyruvate + L-glutamate  (intracellular)
   Genes: TERTU_2751

26. ATP:L-aspartate 4-phosphotransferase, EC 2.7.2.4
   ATP + L-aspartate(1-) <-> 4-phosphonato-L-aspartic acid(2-) + ADP  (intracellular)
   Genes: TERTU_2810 or TERTU_3379

27. aminoacetone:oxygen oxidoreductase(deaminating), EC 1.4.3.21, 1.4.3.4
   NH4(+) + hydrogen peroxide + methylglyoxal <-> ammonioacetone + H2O + dioxygen  (intracellular)
   Genes: TERTU_3532

28. Trimethylaminoacetate:L-homosysteine S-methyltransferase, EC 2.1.1.5
   homocysteine zwitterion + betaine <-> N,N-dimethylglycine zwitterion + L-methionine zwitterion  (intracellular)
   Genes: TERTU_2126 or TERTU_4688

Subsystem: Glycine, serine and threonine metabolism